Citric acid cycle in Bifidobacterium longum longum JCM 1217
Subsystem of AGORA2 Bifidobacterium longum longum JCM 1217, a genome-scale metabolic model of Bifidobacterium longum longum JCM 1217, version 2.01. It holds 18 reactions and 8 genes.

1. aconitase (half-reaction A, Citrate hydro-lyase) (ACONTa), EC 4.2.1.3
   Citrate <=> cis-Aconitate + H2O  (cytosol)
   Genes: 565042.11.peg.1255
   MetaNetX MNXR443

2. aconitase (half-reaction B, Isocitrate hydro-lyase) (ACONTb), EC 4.2.1.3
   cis-Aconitate + H2O <=> Isocitrate  (cytosol)
   Genes: 565042.11.peg.1255
   MetaNetX MNXR30609

3. Isocitrate Dehydrogenase (NADP) (ICDHy), EC 1.1.1.42
   Isocitrate + NADP+ => 2-Oxoglutarate + CO2 + NADPH  (cytosol)
   Genes: 565042.3.1182_7.peg

4. 2-oxoglutarate dehydrogenase (r0163c), EC 1.2.4.2
   2-Oxoglutarate + H+ + Thiamine diphosphate => 3-Carboxy-1-hydroxypropyl-ThPP + CO2  (cytosol)
   Genes: 565042.3.572_13.peg
   MetaNetX MNXR70375

5. 3-Carboxy-1-hydroxypropyl-ThPP:lipoamide (3CARLPDH), EC 1.2.4.2
   3-Carboxy-1-hydroxypropyl-ThPP + lipoamide <=> S-Succinyldihydrolipoamide + Thiamine diphosphate  (cytosol)
   Genes: 565042.3.572_13.peg
   MetaNetX MNXR79613

6. Oxaloacetate synthase, reversible (OAASr), EC 2.3.3.1, 2.3.3.3, 4.1.3.7
   Citrate + CoA + H+ <=> Acetyl-CoA + H2O + Oxaloacetate  (cytosol)
   Genes: 565042.3.1583.peg
   MetaNetX MNXR1298

7. Malate Dehydrogenase (MDH), EC 1.1.1.299, 1.1.1.37
   L-malate + NAD+ <=> H+ + NADH + Oxaloacetate  (cytosol)
   Rhea 21435; KEGG R00342; MetaNetX MNXR101439

8. phosphoenolpyruvate carboxykinase (PPCK), EC 4.1.1.49
   ATP + Oxaloacetate => ADP + CO2 + Phosphoenolpyruvate  (cytosol)

9. succinate dehyrdogenase (SUCD4), EC 1.3.99.1
   FADH2 + Ubiquinone-8 <=> FAD + Ubiquinol-8  (cytosol)
   Genes: 565042.11.peg.709 and 565042.11.peg.710
   MetaNetX MNXR84240

10. fumarate reductase (FRD2), EC 1.3.99.1
   Fumarate + Menaquinol 8 => Menaquinone 8 + Succinate  (cytosol)
   MetaNetX MNXR26704

11. succinate dehydrogenase (irreversible) (menaquinone8) (SUCDimq)
   Menaquinone 8 + Succinate => Fumarate + Menaquinol 8  (cytosol)
   Genes: 565042.11.peg.709 and 565042.11.peg.710

12. fumarate reductase (FRD3), EC 1.3.99.1
   2-Demethylmenaquinol 8 + Fumarate => 2-Demethylmenaquinone 8 + Succinate  (cytosol)
   MetaNetX MNXR69006

13. succinate dehydrogenase (SUCD1), EC 1.3.5.2
   FAD + Succinate <=> FADH2 + Fumarate  (cytosol)
   Genes: 565042.11.peg.709 and 565042.11.peg.710
   MetaNetX MNXR82874

14. fumarate reductase (FRD7), EC 1.3.99.1
   Fumarate + Ubiquinol-8 => Ubiquinone-8 + Succinate  (cytosol)

15. succinate dehydrogenase (irreversible) (SUCDi), EC 1.3.5.2
   Ubiquinone-8 + Succinate => Fumarate + Ubiquinol-8  (cytosol)
   MetaNetX MNXR69008

16. Fumarase (FUM), EC 4.2.1.2
   Fumarate + H2O <=> L-malate  (cytosol)
   Rhea 12463; KEGG R01082; MetaNetX MNXR99705

17. succinyl-CoA synthetase (ADP-forming) (SUCOAS), EC 6.2.1.5
   ATP + CoA + Succinate <=> ADP + phosphate + Succinyl-CoA  (cytosol)
   Genes: 565042.3.1125_20.peg or 565042.3.1126_21.peg
   MetaNetX MNXR4958

18. succinyl-CoA:enzyme N6-(dihydrolipoyl)lysine S-succinyltransferase, irreversible (r0556ci)
   dihydrolipoamide + Succinyl-CoA => S-Succinyldihydrolipoamide + CoA  (cytosol)
   Genes: 565042.3.572_13.peg